One subsystem of Path2Models BMID000000140681, a genome-scale metabolic model of Bacillus cereus (strain 03BB102): 19 reactions and 31 genes.
The model assigns no subsystems; reactions are grouped by the KEGG pathway of their KEGG reaction, so a group may be only a fragment of its pathway. Arrows are two-way because the pipeline did not curate directions.

1. D-fructose-1,6-bisphosphate D-glyceraldehyde-3-phosphate-lyase (glycerone-phosphate-forming), EC 4.1.2.13
   D-fructofuranose 1,6-bisphosphate(4-) <-> D-glyceraldehyde 3-phosphate + glycerone phosphate  (intracellular)
   Genes: BCA_2601 or BCA_5485 or MetaCyc_GH22_3007_MONOMER or MetaCyc_GH22_2557_MONOMER or MetaCyc_GH22_5411_MONOMER

2. D-glyceraldehyde-3-phosphate aldose-ketose-isomerase, EC 5.3.1.1
   glycerone phosphate <-> D-glyceraldehyde 3-phosphate  (intracellular)
   Genes: BCA_5248 or MetaCyc_GH22_5175_MONOMER

3. D-Fructose 1-phosphate D-glyceraldehyde-3-phosphate-lyase, EC 4.1.2.13
   D-glyceraldehyde + glycerone phosphate <-> D-fructofuranose 1-phosphate(2-)  (intracellular)
   Genes: BCA_2601 or BCA_5485 or MetaCyc_GH22_3007_MONOMER or MetaCyc_GH22_2557_MONOMER or MetaCyc_GH22_5411_MONOMER

4. Protein-N(pai)-phosphohistidine:sugar N(pai)-phosphotransferase, EC 2.7.1.69
   2 H(+) + Protein histidine + D-fructofuranose 1-phosphate(2-) <-> beta-D-fructofuranose + Protein N(pi)-phospho-L-histidine  (intracellular)
   Genes: BCA_3807 or BCA_5404

5. ATP:D-fructose 6-phosphotransferase, EC 2.7.1.1, 2.7.1.4
   H(+) + ADP + beta-D-fructofuranose 6-phosphate(2-) <-> beta-D-fructofuranose + ATP  (intracellular)
   Genes: BCA_0819 or MetaCyc_GH22_789_MONOMER

6. ATP:D-fructose 1-phosphotransferase, EC 2.7.1.3
   H(+) + ADP + D-fructofuranose 1-phosphate(2-) <-> beta-D-fructofuranose + ATP  (intracellular)
   Genes: BCA_3807 or BCA_5404

7. ATP:D-fructose-1-phosphate 6-phosphotransferase, EC 2.7.1.56
   H(+) + D-fructofuranose 1,6-bisphosphate(4-) + ADP <-> ATP + D-fructofuranose 1-phosphate(2-)  (intracellular)
   Genes: BCA_3808 or MetaCyc_GH22_3754_MONOMER

8. L-Fuculose-1-phosphate lactaldehyde-lyase, EC 4.1.2.17
   (S)-lactaldehyde + glycerone phosphate <-> L-fuculose 1-phosphate(2-)  (intracellular)
   Genes: BCA_0422 or MetaCyc_GH22_401_MONOMER

9. ATP:D-fructose-6-phosphate 1-phosphotransferase, EC 2.7.1.11
   H(+) + D-fructofuranose 1,6-bisphosphate(4-) + ADP <-> ATP + beta-D-fructofuranose 6-phosphate(2-)  (intracellular)
   Genes: BCA_4709 or BCA_5094 or BCA_5482 or MetaCyc_GH22_4642_MONOMER

10. D-Fructose-1,6-bisphosphate 1-phosphohydrolase, EC 3.1.3.11
   H2O + D-fructofuranose 1,6-bisphosphate(4-) <-> beta-D-fructofuranose 6-phosphate(2-) + phosphate  (intracellular)
   Genes: BCA_5094 or BCA_5482 or BCA_4709 or MetaCyc_GH22_5023_MONOMER or MetaCyc_GH22_5408_MONOMER

11. D-mannose-6-phosphate aldose-ketose-isomerase, EC 5.3.1.8
   beta-D-fructofuranose 6-phosphate(2-) <-> D-mannopyranose 6-phosphate(2-)  (intracellular)
   Genes: BCA_5403 or BCA_5409 or MetaCyc_GH22_5329_MONOMER or MetaCyc_GH22_5335_MONOMER

12. D-mannose 6-phosphate 1,6-phosphomutase, EC 5.4.2.8
   alpha-D-mannose 1-phosphate(2-) <-> D-mannopyranose 6-phosphate(2-)  (intracellular)
   Genes: BCA_4378 or MetaCyc_GH22_4986_MONOMER

13. diphosphate:D-fructose-6-phosphate 1-phosphotransferase, EC 2.7.1.90
   H(+) + D-fructofuranose 1,6-bisphosphate(4-) + phosphate <-> diphosphate(3-) + beta-D-fructofuranose 6-phosphate(2-)  (intracellular)
   Genes: BCA_4709 or BCA_5094 or BCA_5482

14. GTP:alpha-D-mannose-1-phosphate guanylyltransferase, EC 2.7.7.13
   H(+) + GTP + alpha-D-mannose 1-phosphate(2-) <-> diphosphate(3-) + GDP-alpha-D-mannose  (intracellular)
   Genes: BCA_4378 or BCA_5410 or MetaCyc_GH22_5336_MONOMER

15. GDPmannose:mannan 1,4-beta-D-mannosyltransferase, EC 2.4.1.-
   GDP(2-) + 1,4-beta-D-Mannan <-> 1,4-beta-D-Mannan + GDP-alpha-D-mannose  (intracellular)
   Genes: BCA_5573

16. R00887, EC 2.4.1.-
   mannan + GDP-alpha-D-mannose <-> mannan + GDP(2-)  (intracellular)
   Genes: BCA_5573

17. GDP:D-mannose-1-phosphate guanylyltransferase, EC 2.7.7.22
   H(+) + GDP-alpha-D-mannose + phosphate <-> H(+) + GDP(2-) + alpha-D-mannose 1-phosphate(2-)  (intracellular)
   Genes: BCA_4378 or BCA_5410 or MetaCyc_GH22_5336_MONOMER

18. R03234, EC 1.1.1.-
   H(+) + NADPH + L-sorbose 1-phosphate <-> D-glucitol 6-phosphate + NADP(+)  (intracellular)
   Genes: BCA_3810

19. R02438
   L-rhamnofuranose <-> L-rhamnopyranose  (intracellular)

Subsystem: Fructose and mannose metabolism